Squalene and cholesterol synthesis in Streptococcus mutans TCI 400
Subsystem of AGORA2 Streptococcus mutans TCI 400, a genome-scale metabolic model of Streptococcus mutans TCI 400, version 2.01. It holds 7 reactions and 14 genes.

reaction | equation | compartment | EC | gene rule | PMID
(2E,6E)-farnesyl-diphosphate diphosphate-lyase(alpha-farnesene-forming) | Farnesyl diphosphate <=> alpha-Farnesene + Diphosphate | cytosol | - | K3Y_RS0103410 or WP_002264796.1 | -
Hydroxymethylglutaryl CoA reductase (ir) | 2 H+ + Hydroxymethylglutaryl-CoA + 2 NADH => CoA + (R)-mevalonate + 2 NAD+ | cytosol | 1.1.1.88 | K3Y_RS0104130 | -
Mevalonate Kinase (ATP) Cytosol | ATP + (R)-mevalonate => (R)-5-phosphonatomevalonate(3-) + ADP + H+ | cytosol | - | (WP_002265109.1 or K3Y_RS0100810) or (WP_019322283.1 or K3Y_RS0108050) | -
Phosphomevalonate Kinase, Cytosol | (R)-5-phosphonatomevalonate(3-) + ATP => (R)-5-Diphosphomevalonate + ADP | cytosol | - | WP_002271088.1 or K3Y_RS0104110 | -
Diphosphomevalonate Decarboxylase, Cytosol | (R)-5-Diphosphomevalonate + ATP => ADP + CO2 + Isopentenyl diphosphate + phosphate | cytosol | - | WP_002271087.1 or K3Y_RS0104105 | -
Isopentenyl-Diphosphate D-Isomerase | Isopentenyl diphosphate <=> Dimethylallyl diphosphate | cytosol | 5.3.3.2 | K3Y_RS0104115 | -
Hydroxymethylglutaryl CoA synthase | CoA + H+ + Hydroxymethylglutaryl-CoA <=> Acetoacetyl-CoA + Acetyl-CoA + H2O | cytosol | 2.3.3.10 | K3Y_RS0104135 or WP_002266471.1 | -